Path2Models BMID000000140808: Primary bile acid biosynthesis
Organism: Rhodothermus marinus SG0.5JP17-172
3 reactions and 2 genes.
The model assigns no subsystems; reactions are grouped by the KEGG pathway of their KEGG reaction, so a group may be only a fragment of its pathway. Arrows are two-way because the pipeline did not curate directions.

reaction | equation | compartment | EC | gene rule | PMID
choloyl-CoA hydrolase | H2O + choloyl-CoA <=> H(+) + CoA + cholate | intracellular | 3.1.2.27 | MetaCyc_GJAN_753_MONOMER | -
3alpha,7alpha-dihydroxy-5beta-cholestanoyl-CoA 25-epimerase | (25R)-3alpha,7alpha-dihydroxy-5beta-cholestan-26-oyl-CoA(4-) <=> (25S)-3α,7α-dihydroxy-5β-cholestanoyl-CoA | intracellular | 5.1.99.4 | MetaCyc_GJAN_692_MONOMER | -
3alpha,7alpha,12alpha-trihydroxy-5beta-cholestan-26-oyl-CoA 25-epimerase | (25R)-3alpha,7alpha,12alpha-trihydroxy-5beta-cholestan-26-oyl-CoA(4-) <=> (25S)-3α,7α,12α-trihydroxy-5β-cholestanoyl-CoA | intracellular | 5.1.99.4 | MetaCyc_GJAN_692_MONOMER | -